Cardiolipin Biosynthesis CL(20:2(11Z,14Z)/16:1(9Z)/20:4(5Z,8Z,11Z,14Z)/22:5(4Z,7Z,10Z,13Z,16Z)) (SMP0298984)

Organism: Mus musculus
Category: Metabolite Pathway / Metabolic
Propagated by homology from SMP0220942

Summary:
Cardiolipin (CL) is an important component of the inner mitochondrial membrane where it constitutes about 20% of the total lipid composition. It is essential for the optimal function of numerous enzymes that are involved in mitochondrial energy metabolism (Wikipedia). Cardiolipin biosynthesis occurs mainly in the mitochondria, but there also exists an alternative synthesis route for CDP-diacylglycerol that takes place in the endoplasmic reticulum. This second route may supplement this pathway. All membrane-localized enzymes are coloured dark green in the image. First, dihydroxyacetone phosphate (or glycerone phosphate) from glycolysis is used by the cytosolic enzyme glycerol-3-phosphate dehydrogenase [NAD(+)] to synthesize sn-glycerol 3-phosphate. Second, the mitochondrial outer membrane enzyme glycerol-3-phosphate acyltransferase esterifies an acyl-group to the sn-1 position of sn-glycerol 3-phosphate to form 1-acyl-sn-glycerol 3-phosphate (lysophosphatidic acid or LPA). Third, the enzyme 1-acyl-sn-glycerol-3-phosphate acyltransferase converts LPA into phosphatidic acid (PA or 1,2-diacyl-sn-glycerol 3-phosphate) by esterifying an acyl-group to the sn-2 position of the glycerol backbone. PA is then transferred to the inner mitochondrial membrane to continue cardiolipin synthesis. Fourth, magnesium-dependent phosphatidate cytidylyltransferase catalyzes the conversion of PA into CDP-diacylglycerol. Fifth, CDP-diacylglycerol--glycerol-3-phosphate 3-phosphatidyltransferase synthesizes phosphatidylglycerophosphate (PGP). Sixth, phosphatidylglycerophosphatase and protein-tyrosine phosphatase dephosphorylates PGP to form phosphatidylglycerol (PG). Last, cardiolipin synthase catalyzes the synthesis of cardiolipin by transferring a phosphatidyl group from a second CDP-diacylglycerol to PG. It requires a divalent metal cation cofactor.

References:
PMID 3027100, PMID 3755721, PMID 3015943